A KEGG organism pathway
Organism: Parabacteroides absconsus (Prokaryotes > Bacteria > Bacteroidota > Parabacteroides)
Derived from the reference map by orthology, which does not show that the pathway is active here.
Only part of this genome's gene assignments is listed here. (part 2 of 3)

[Reaction sequence 21]
Step 9: 1-(5'-Phosphoribosyl)-5-amino-4-(N-succinocarboxamide)-imidazole <=> 1-(5'-Phosphoribosyl)-5-amino-4-imidazolecarboxamide. 1-(5'-Phosphoribosyl)-5-amino-4-(N-succinocarboxamide)-imidazole <=> Fumarate + 1-(5'-Phosphoribosyl)-5-amino-4-imidazolecarboxamide (R04559, EC 4.3.2.2). Catalysed by adenylosuccinate lyase: purB (NEE14_008875).
Step 10: 1-(5'-Phosphoribosyl)-5-amino-4-imidazolecarboxamide <=> 1-(5'-Phosphoribosyl)-5-formamido-4-imidazolecarboxamide. 10-Formyltetrahydrofolate + 1-(5'-Phosphoribosyl)-5-amino-4-imidazolecarboxamide <=> Tetrahydrofolate + 1-(5'-Phosphoribosyl)-5-formamido-4-imidazolecarboxamide (R04560, EC 2.1.2.3). Catalysed by phosphoribosylaminoimidazolecarboxamide formyltransferase / IMP cyclohydrolase: purH (NEE14_014600).
Step 11: 1-(5'-Phosphoribosyl)-5-formamido-4-imidazolecarboxamide <=> IMP. IMP + H2O <=> 1-(5'-Phosphoribosyl)-5-formamido-4-imidazolecarboxamide (R01127, EC 3.5.4.10). Catalysed by phosphoribosylaminoimidazolecarboxamide formyltransferase / IMP cyclohydrolase: purH.

[Reaction sequence 22 (genes listed for only part of it)]
Step 1: L-Aspartate <=> 4-Phospho-L-aspartate. Reaction R00480 (thrA), as in step 1 of reaction sequence 4.
Step 2: 4-Phospho-L-aspartate <=> L-Aspartate 4-semialdehyde. Reaction R02291 (NEE14_011495), as in step 2 of reaction sequence 4.
Step 3: L-Aspartate 4-semialdehyde <=> L-Homoserine. L-Homoserine + NAD+ <=> L-Aspartate 4-semialdehyde + NADH + H+ (R01773, EC 1.1.1.3). Catalysed by bifunctional aspartokinase / homoserine dehydrogenase 1: thrA. Alternatively: L-Homoserine + NADP+ <=> L-Aspartate 4-semialdehyde + NADPH + H+ (R01775, EC 1.1.1.3). Catalysed by bifunctional aspartokinase / homoserine dehydrogenase 1: thrA.
Step 4: L-Homoserine <=> O-Succinyl-L-homoserine. Succinyl-CoA + L-Homoserine <=> CoA + O-Succinyl-L-homoserine (R01777, EC 2.3.1.46). Catalysed by homoserine O-succinyltransferase/O-acetyltransferase: metA (NEE14_006700).
Step 5: O-Succinyl-L-homoserine <=> L-Cystathionine. Reaction R03260.
Step 6: From the product of step 3: L-Homoserine <=> O-Phospho-L-homoserine. Reaction R01771.
Step 7: O-Phospho-L-homoserine <=> L-Cystathionine. Reaction R13363.
Step 8: L-Cystathionine <=> L-Homocysteine. Reaction R01286.
Step 9: L-Homocysteine <=> L-Methionine. 5-Methyltetrahydrofolate + L-Homocysteine <=> Tetrahydrofolate + L-Methionine (R00946, EC 2.1.1.13). Catalysed by 5-methyltetrahydrofolate--homocysteine methyltransferase: metH (NEE14_015790).

[Reaction sequence 23 (genes listed for only part of it)]
Step 1: Malonyl-[acyl-carrier protein] <=> Malonyl-[acp] methyl ester. S-Adenosyl-L-methionine + Malonyl-[acyl-carrier protein] <=> S-Adenosyl-L-homocysteine + Malonyl-[acp] methyl ester (R09543, EC 2.1.1.197). Catalysed by malonyl-CoA O-methyltransferase: bioC (NEE14_015610).
Step 2: Malonyl-[acp] methyl ester <=> 3-Ketoglutaryl-[acp] methyl ester. Malonyl-[acp] methyl ester + Malonyl-[acyl-carrier protein] <=> 3-Ketoglutaryl-[acp] methyl ester + CO2 + Acyl-carrier protein (R10115, EC 2.3.1.179). Catalysed by 3-oxoacyl-[acyl-carrier-protein] synthase II: fabF.
Step 3: 3-Ketoglutaryl-[acp] methyl ester <=> 3-Hydroxyglutaryl-[acp] methyl ester. 3-Ketoglutaryl-[acp] methyl ester + NADPH + H+ <=> 3-Hydroxyglutaryl-[acp] methyl ester + NADP+ (R10116, EC 1.1.1.100). Catalysed by 3-oxoacyl-[acyl-carrier protein] reductase: NEE14_007035.
Step 4: 3-Hydroxyglutaryl-[acp] methyl ester <=> Enoylglutaryl-[acp] methyl ester. Reaction R10117.
Step 5: Enoylglutaryl-[acp] methyl ester <=> Glutaryl-[acp] methyl ester. Reaction R10118.
Step 6: Glutaryl-[acp] methyl ester <=> 3-Ketopimeloyl-[acp] methyl ester. Glutaryl-[acp] methyl ester + Malonyl-[acyl-carrier protein] <=> 3-Ketopimeloyl-[acp] methyl ester + CO2 + Acyl-carrier protein (R10119, EC 2.3.1.179). Catalysed by 3-oxoacyl-[acyl-carrier-protein] synthase II: fabF.
Step 7: 3-Ketopimeloyl-[acp] methyl ester <=> 3-Hydroxypimeloyl-[acp] methyl ester. 3-Ketopimeloyl-[acp] methyl ester + NADPH + H+ <=> 3-Hydroxypimeloyl-[acp] methyl ester + NADP+ (R10120, EC 1.1.1.100). Catalysed by 3-oxoacyl-[acyl-carrier protein] reductase: NEE14_007035.
Step 8: 3-Hydroxypimeloyl-[acp] methyl ester <=> Enoylpimeloyl-[acp] methyl ester. Reaction R10121.
Step 9: Enoylpimeloyl-[acp] methyl ester <=> Pimeloyl-[acyl-carrier protein] methyl ester. Reaction R10122.
Step 10: Pimeloyl-[acyl-carrier protein] methyl ester <=> Pimeloyl-[acyl-carrier protein]. Reaction R09725.

[Reaction sequence 24 (genes listed for only part of it)]
Step 1: L-Aspartate <=> Iminoaspartate. L-Aspartate + Oxygen <=> Iminoaspartate + Hydrogen peroxide (R00481, EC 1.4.3.16). Catalysed by L-aspartate oxidase: nadB (NEE14_011035).
Step 2: Iminoaspartate <=> Quinolinate. Quinolinate + 2 H2O + Orthophosphate <=> Iminoaspartate + Glycerone phosphate (R04292, EC 2.5.1.72). Catalysed by quinolinate synthase: nadA (NEE14_011355).
Step 3: Quinolinate <=> Nicotinate D-ribonucleotide. Nicotinate D-ribonucleotide + Diphosphate + CO2 <=> Quinolinate + 5-Phospho-alpha-D-ribose 1-diphosphate (R03348, EC 2.4.2.19). Catalysed by nicotinate-nucleotide pyrophosphorylase (carboxylating): nadC (NEE14_000225).
Step 4: Nicotinate D-ribonucleotide <=> Deamino-NAD+. ATP + Nicotinate D-ribonucleotide <=> Diphosphate + Deamino-NAD+ (R03005, EC 2.7.7.18). Catalysed by nicotinate-nucleotide adenylyltransferase: nadD (NEE14_000730).
Step 5: Deamino-NAD+ <=> NAD+. Reaction R00189 or R00257.

[Reaction sequence 25 (genes listed for only part of it)]
Step 1: AMP <=> IMP. Reaction R00181.
Step 2: IMP <=> Inosine. IMP + H2O <=> Inosine + Orthophosphate (R01126, EC 3.1.3.5). Catalysed by 5'/3'-nucleotidase: surE (NEE14_012665).
Step 3: From the substrate of step 1: AMP <=> Adenosine. AMP + H2O <=> Adenosine + Orthophosphate (R00183, EC 3.1.3.5). Catalysed by 5'/3'-nucleotidase: surE.
Step 4: Adenosine <=> Inosine. Adenosine + H2O <=> Inosine + Ammonia (R01560, EC 3.5.4.4). Catalysed by purine-nucleoside/S-methyl-5'-thioadenosine phosphorylase / adenosine deaminase: pgeF (NEE14_008020).
Step 5: Inosine <=> Hypoxanthine. Inosine + Orthophosphate <=> Hypoxanthine + alpha-D-Ribose 1-phosphate (R01863, EC 2.4.2.1). Catalysed by purine-nucleoside/S-methyl-5'-thioadenosine phosphorylase / adenosine deaminase: pgeF.
Step 6: Hypoxanthine <=> Xanthine. Reaction R01768 or R01769.
Step 7: Xanthine <=> Urate. Reaction R02103 or R02107.

[Reaction sequence 26]
Step 1: Dimethylallyl diphosphate + Isopentenyl diphosphate <=> Geranyl diphosphate. Dimethylallyl diphosphate + Isopentenyl diphosphate <=> Diphosphate + Geranyl diphosphate (R01658, EC 2.5.1.1). Catalysed by geranylgeranyl diphosphate synthase, type II: NEE14_008935.
Step 2: Geranyl diphosphate + Isopentenyl diphosphate <=> trans,trans-Farnesyl diphosphate. Geranyl diphosphate + Isopentenyl diphosphate <=> Diphosphate + trans,trans-Farnesyl diphosphate (R02003, EC 2.5.1.10). Catalysed by geranylgeranyl diphosphate synthase, type II: NEE14_008935.
Step 3: trans,trans-Farnesyl diphosphate + Isopentenyl diphosphate <=> Geranylgeranyl diphosphate. trans,trans-Farnesyl diphosphate + Isopentenyl diphosphate <=> Diphosphate + Geranylgeranyl diphosphate (R02061, EC 2.5.1.29). Catalysed by geranylgeranyl diphosphate synthase, type II: NEE14_008935.

[Reaction sequence 27 (genes listed for only part of it)]
Step 1: L-Glutamate <=> N-Acetyl-L-glutamate. Reaction R00259.
Step 2: N-Acetyl-L-glutamate <=> N-Acetyl-L-glutamate 5-phosphate. ATP + N-Acetyl-L-glutamate <=> ADP + N-Acetyl-L-glutamate 5-phosphate (R02649, EC 2.7.2.8). Catalysed by acetylglutamate kinase: argB (NEE14_008105).
Step 3: N-Acetyl-L-glutamate 5-phosphate <=> N-Acetyl-L-glutamate 5-semialdehyde. N-Acetyl-L-glutamate 5-semialdehyde + Orthophosphate + NADP+ <=> N-Acetyl-L-glutamate 5-phosphate + NADPH + H+ (R03443, EC 1.2.1.38). Catalysed by N-acetyl-gamma-glutamyl-phosphate reductase: argC (NEE14_000275).
Step 4: N-Acetyl-L-glutamate 5-semialdehyde <=> N-Acetylornithine. N-Acetylornithine + 2-Oxoglutarate <=> N-Acetyl-L-glutamate 5-semialdehyde + L-Glutamate (R02283, EC 2.6.1.11). Catalysed by acetylornithine/N-succinyldiaminopimelate aminotransferase: NEE14_000270.
Step 5: N-Acetylornithine <=> L-Ornithine. Reaction R00669 or R02282.

[Reaction sequence 28 (genes listed for only part of it)]
Step 1: L-Methionine <=> S-Adenosyl-L-methionine. Orthophosphate + Diphosphate + S-Adenosyl-L-methionine <=> ATP + L-Methionine + H2O (R00177, EC 2.5.1.6). Catalysed by S-adenosylmethionine synthetase: metK (NEE14_009570).
Step 2: S-Adenosyl-L-methionine <=> S-Adenosyl-L-homocysteine. S-Adenosyl-L-methionine + DNA cytosine <=> S-Adenosyl-L-homocysteine + 5-Methylcytosine in DNA (R04858, EC 2.1.1.37). Catalysed by DNA (cytosine-5)-methyltransferase 1: dcm (NEE14_007280), dcm (NEE14_015105).
Step 3: S-Adenosyl-L-homocysteine <=> L-Homocysteine. S-Adenosyl-L-homocysteine + H2O <=> Adenosine + L-Homocysteine (R00192, EC 3.13.2.1). Catalysed by adenosylhomocysteinase: ahcY (NEE14_012890).
Step 4: L-Serine + L-Homocysteine <=> L-Cystathionine. Reaction R01290.

[Reaction sequence 29 (genes listed for only part of it)]
Step 1: IMP <=> Xanthosine 5'-phosphate. Reaction R01130.
Step 2: Xanthosine 5'-phosphate <=> GMP. ATP + Xanthosine 5'-phosphate + Ammonia <=> AMP + Diphosphate + GMP (R01230, EC 6.3.5.2). Catalysed by GMP synthase (glutamine-hydrolysing): guaA (NEE14_015280). Alternatively: ATP + Xanthosine 5'-phosphate + L-Glutamine + H2O <=> AMP + Diphosphate + GMP + L-Glutamate (R01231, EC 6.3.5.2). Catalysed by GMP synthase (glutamine-hydrolysing): guaA.
Step 3: GMP <=> GDP. ATP + GMP <=> ADP + GDP (R00332, EC 2.7.4.8). Catalysed by guanylate kinase: gmk (NEE14_000725).
Step 4: GDP <=> GTP. Reaction R00330.

[Reaction sequence 30 (genes listed for only part of it)]
Step 1: Tetrahydrofolate <=> 5,10-Methylenetetrahydrofolate. 5,10-Methylenetetrahydrofolate + Glycine + H2O <=> Tetrahydrofolate + L-Serine (R00945, EC 2.1.2.1). Catalysed by glycine hydroxymethyltransferase: glyA (NEE14_003090).
Step 2: 5,10-Methylenetetrahydrofolate <=> 5,10-Methenyltetrahydrofolate. 5,10-Methylenetetrahydrofolate + NADP+ <=> 5,10-Methenyltetrahydrofolate + NADPH (R01220, EC 1.5.1.5). Catalysed by methylenetetrahydrofolate dehydrogenase (NADP+) / methenyltetrahydrofolate cyclohydrolase: folD (NEE14_005450).
Step 3: 5,10-Methenyltetrahydrofolate <=> 10-Formyltetrahydrofolate. 5,10-Methenyltetrahydrofolate + H2O <=> 10-Formyltetrahydrofolate + H+ (R01655, EC 3.5.4.9). Catalysed by methylenetetrahydrofolate dehydrogenase (NADP+) / methenyltetrahydrofolate cyclohydrolase: folD.
Step 4: 10-Formyltetrahydrofolate <=> Tetrahydrofolate. Reaction R00943.

[Reaction sequence 31 (genes listed for only part of it)]
Step 1: L-Valine <=> 3-Methyl-2-oxobutanoic acid. Reaction R01214.
Step 2: 3-Methyl-2-oxobutanoic acid <=> 2-Dehydropantoate. 5,10-Methylenetetrahydrofolate + 3-Methyl-2-oxobutanoic acid + H2O <=> Tetrahydrofolate + 2-Dehydropantoate (R01226, EC 2.1.2.11). Catalysed by 3-methyl-2-oxobutanoate hydroxymethyltransferase: panB (NEE14_003510).
Step 3: 2-Dehydropantoate <=> (R)-Pantoate. Reaction R02472.
Step 4: New starting compound: L-Aspartate <=> beta-Alanine. L-Aspartate <=> beta-Alanine + CO2 (R00489, EC 4.1.1.11). Catalysed by aspartate 1-decarboxylase: panD (NEE14_000890).
Step 5: (R)-Pantoate + beta-Alanine <=> Pantothenate. ATP + (R)-Pantoate + beta-Alanine <=> AMP + Diphosphate + Pantothenate (R02473, EC 6.3.2.1). Catalysed by pantoate--beta-alanine ligase: panC (NEE14_000885).

[Reaction sequence 32 (genes listed for only part of it)]
Step 1: GMP <=> Guanosine. GMP + H2O <=> Guanosine + Orthophosphate (R01227, EC 3.1.3.5). Catalysed by 5'/3'-nucleotidase: surE.
Step 2: Guanosine <=> Guanine. Guanosine + Orthophosphate <=> Guanine + alpha-D-Ribose 1-phosphate (R02147, EC 2.4.2.1). Catalysed by purine-nucleoside/S-methyl-5'-thioadenosine phosphorylase / adenosine deaminase: pgeF.
Step 3: Guanine <=> Xanthine. Guanine + H2O <=> Xanthine + Ammonia (R01676, EC 3.5.4.3). Catalysed by guanine deaminase: guaD (NEE14_002870).
Step 4: Xanthine <=> Urate. Reaction R02103 or R02107.

[Reaction sequence 33 (genes listed for only part of it)]
Step 1: Glycine + NAD+ <=> ADP-5-ethyl-4-methylthiazole-2-carboxylate. Reaction R12026.
Step 2: ADP-5-ethyl-4-methylthiazole-2-carboxylate <=> 2-(2-Carboxy-4-methylthiazol-5-yl)ethyl phosphate. Reaction R10711.
Step 3: New starting compound: Aminoimidazole ribotide <=> 4-Amino-2-methyl-5-(phosphooxymethyl)pyrimidine. Aminoimidazole ribotide + S-Adenosyl-L-methionine <=> 4-Amino-2-methyl-5-(phosphooxymethyl)pyrimidine + 5'-Deoxyadenosine + L-Methionine + Formate + CO (R03472, EC 4.1.99.17). Catalysed by phosphomethylpyrimidine synthase: thiC (NEE14_002415).
Step 4: 4-Amino-2-methyl-5-(phosphooxymethyl)pyrimidine <=> 4-Amino-5-hydroxymethyl-2-methylpyrimidine diphosphate. ATP + 4-Amino-2-methyl-5-(phosphooxymethyl)pyrimidine <=> ADP + 4-Amino-5-hydroxymethyl-2-methylpyrimidine diphosphate (R04509, EC 2.7.4.7). Catalysed by hydroxymethylpyrimidine/phosphomethylpyrimidine kinase: thiD (NEE14_003360), thiD (NEE14_004960).
Step 5: 4-Amino-5-hydroxymethyl-2-methylpyrimidine diphosphate + 2-(2-Carboxy-4-methylthiazol-5-yl)ethyl phosphate <=> Thiamin monophosphate. Reaction R10712.
Step 6: Thiamin monophosphate <=> Thiamin diphosphate. ATP + Thiamin monophosphate <=> ADP + Thiamin diphosphate (R00617, EC 2.7.4.16). Catalysed by thiamine-monophosphate kinase: thiL (NEE14_005235).

[Reaction sequence 34 (genes listed for only part of it)]
Step 1: 3-Phospho-D-glycerate <=> 3-Phosphonooxypyruvate. Reaction R01513.
Step 2: 3-Phosphonooxypyruvate <=> O-Phospho-L-serine. O-Phospho-L-serine + 2-Oxoglutarate <=> 3-Phosphonooxypyruvate + L-Glutamate (R04173, EC 2.6.1.52). Catalysed by phosphoserine aminotransferase: serC (NEE14_007535).
Step 3: O-Phospho-L-serine <=> L-Serine. O-Phospho-L-serine + H2O <=> L-Serine + Orthophosphate (R00582, EC 3.1.3.3). Catalysed by phosphoserine phosphatase: serB (NEE14_003375).

[Reaction sequence 35 (genes listed for only part of it)]
Step 1: Propanoyl-CoA <=> (S)-Methylmalonyl-CoA. Reaction R01859.
Step 2: (S)-Methylmalonyl-CoA <=> (R)-Methylmalonyl-CoA. (R)-Methylmalonyl-CoA <=> (S)-Methylmalonyl-CoA (R02765, EC 5.1.99.1). Catalysed by methylmalonyl-CoA/ethylmalonyl-CoA epimerase: mce (NEE14_000330).
Step 3: (R)-Methylmalonyl-CoA <=> Succinyl-CoA (R00833, EC 5.4.99.2). Catalysed by methylmalonyl-CoA mutase: mutA (NEE14_008370), scpA (NEE14_008375).

[Reaction sequence 36 (genes listed for only part of it)]
Step 1: D-Galactose <=> alpha-D-Galactose. Reaction R10619.
Step 2: alpha-D-Galactose <=> alpha-D-Galactose 1-phosphate. ATP + alpha-D-Galactose <=> ADP + alpha-D-Galactose 1-phosphate (R01092, EC 2.7.1.6). Catalysed by galactokinase: galK (NEE14_004075).
Step 3: alpha-D-Galactose 1-phosphate + UDP-glucose <=> UDP-alpha-D-galactose + D-Glucose 1-phosphate. Reaction R00955.
Step 4: UDP-alpha-D-galactose <=> UDP-glucose. UDP-glucose <=> UDP-alpha-D-galactose (R00291, EC 5.1.3.2). Catalysed by UDP-glucose 4-epimerase: galE (NEE14_007445).

[Reaction sequence 37 (genes listed for only part of it)]
Step 1: UDP-N-acetyl-alpha-D-glucosamine <=> UDP-N-acetyl-2-amino-2-deoxy-D-glucuronate. Reaction R00421.
Step 2: UDP-N-acetyl-2-amino-2-deoxy-D-glucuronate <=> UDP-N-acetyl-D-galactosaminuronic acid (R08706, EC 5.1.3.45). Catalysed by UDP-N-acetylglucosamine/UDP-N-acetyl-alpha-D-glucosaminouronate 4-epimerase: NEE14_012335.
Step 3: From the substrate of step 1: UDP-N-acetyl-alpha-D-glucosamine <=> UDP-N-acetyl-D-galactosamine (R00418, EC 5.1.3.7). Catalysed by UDP-N-acetylglucosamine/UDP-N-acetyl-alpha-D-glucosaminouronate 4-epimerase: NEE14_012335.
Step 4: UDP-N-acetyl-D-galactosamine <=> UDP-N-acetyl-D-galactosaminuronic acid. Reaction R06894.

[Further reactions]
  3-Oxopropanoate <=> 3-Hydroxypropanoate. 3-Hydroxypropanoate + NADP+ <=> 3-Oxopropanoate + NADPH + H+ (R09289, EC 1.1.1.-). Catalysed by 3-hydroxy acid dehydrogenase / malonic semialdehyde reductase: NEE14_005905.
  Malonyl-CoA + Acyl-carrier protein <=> Malonyl-[acyl-carrier protein]. Malonyl-CoA + Acyl-carrier protein <=> CoA + Malonyl-[acyl-carrier protein] (R01626, EC 2.3.1.39). Catalysed by [acyl-carrier-protein] S-malonyltransferase: fabD (NEE14_000800).
  Pyruvate <=> Phosphoenolpyruvate. ATP + Pyruvate + Orthophosphate <=> AMP + Phosphoenolpyruvate + Diphosphate (R00206, EC 2.7.9.1). Catalysed by pyruvate, orthophosphate dikinase: ppdK (NEE14_001640).
  Succinyl-CoA <=> 2-Oxoglutarate. 2 Reduced ferredoxin + Succinyl-CoA + CO2 + 2 H+ <=> 2 Oxidized ferredoxin + 2-Oxoglutarate + CoA (R01197, EC 1.2.7.11, 1.2.7.3). Catalysed by 2-oxoglutarate/2-oxoacid ferredoxin oxidoreductase subunit alpha: NEE14_002500; 2-oxoglutarate/2-oxoacid ferredoxin oxidoreductase subunit beta: NEE14_012745.
  (2S)-Ethylmalonyl-CoA <=> (2R)-Ethylmalonyl-CoA (R09979, EC 5.1.99.1). Catalysed by methylmalonyl-CoA/ethylmalonyl-CoA epimerase: mce.
  2-Oxoglutarate <=> L-Glutamate. L-Glutamate + NADP+ + H2O <=> 2-Oxoglutarate + Ammonia + NADPH + H+ (R00248, EC 1.4.1.13). Catalysed by glutamate synthase (NADPH) large chain: gltB (NEE14_004810).
  D-Erythrose 4-phosphate + Glycerone phosphate <=> Sedoheptulose 1,7-bisphosphate. Sedoheptulose 1,7-bisphosphate <=> Glycerone phosphate + D-Erythrose 4-phosphate (R01829, EC 4.1.2.13). Catalysed by fructose-bisphosphate aldolase, class II: NEE14_007080.
  D-Ribose 5-phosphate <=> D-Ribulose 5-phosphate (R01056, EC 5.3.1.6). Catalysed by ribose 5-phosphate isomerase B: rpiB (NEE14_004060).
  D-Xylulose 5-phosphate <=> D-Ribulose 5-phosphate. D-Ribulose 5-phosphate <=> D-Xylulose 5-phosphate (R01529, EC 5.1.3.1). Catalysed by ribulose-phosphate 3-epimerase: rpe (NEE14_000925).
  7,8-Dihydroneopterin 3'-triphosphate <=> 7,8-Dihydroneopterin. 7,8-Dihydroneopterin 3'-triphosphate + 3 H2O <=> 7,8-Dihydroneopterin + 3 Orthophosphate (R04620, EC 3.1.3.1). Catalysed by alkaline phosphatase: NEE14_008220, NEE14_009070.
  7,8-Dihydroneopterin <=> 6-(Hydroxymethyl)-7,8-dihydropterin. 7,8-Dihydroneopterin <=> Glycolaldehyde + 6-(Hydroxymethyl)-7,8-dihydropterin (R03504, EC 4.1.2.25). Catalysed by 7,8-dihydroneopterin aldolase/epimerase/oxygenase: folB (NEE14_000020).
  6-(Hydroxymethyl)-7,8-dihydropterin <=> Dihydropteroate. 6-(Hydroxymethyl)-7,8-dihydropterin + 4-Aminobenzoate <=> Dihydropteroate + H2O (R03066, EC 2.5.1.15). Catalysed by dihydropteroate synthase: folP (NEE14_010505).
  6-Hydroxymethyl-7,8-dihydropterin diphosphate <=> Dihydropteroate. 6-Hydroxymethyl-7,8-dihydropterin diphosphate + 4-Aminobenzoate <=> Diphosphate + Dihydropteroate (R03067, EC 2.5.1.15). Catalysed by dihydropteroate synthase: folP.
  5'-Methylthioadenosine <=> S-Methyl-5-thio-D-ribose 1-phosphate. 5'-Methylthioadenosine + Orthophosphate <=> Adenine + S-Methyl-5-thio-D-ribose 1-phosphate (R01402, EC 2.4.2.28). Catalysed by purine-nucleoside/S-methyl-5'-thioadenosine phosphorylase / adenosine deaminase: pgeF.
  S-Methyl-5-thio-D-ribose 1-phosphate <=> S-Methyl-5-thio-D-ribulose 1-phosphate (R04420, EC 5.3.1.23). Catalysed by methylthioribose-1-phosphate isomerase: mtnA (NEE14_011015).
  Cobalt-sirohydrochlorin <=> Cobalt-factor III. Cobalt-sirohydrochlorin + S-Adenosyl-L-methionine <=> Cobalt-factor III + S-Adenosyl-L-homocysteine (R05808, EC 2.1.1.151). Catalysed by precorrin-2/cobalt-factor-2 C20-methyltransferase: cobI (NEE14_002025).
  Cobalt-precorrin 5B <=> Cobalt-precorrin 6. Cobalt-precorrin 5B + S-Adenosyl-L-methionine <=> Cobalt-precorrin 6 + S-Adenosyl-L-homocysteine (R07773, EC 2.1.1.195). Catalysed by cobalt-precorrin-5B (C1)-methyltransferase: cbiD (NEE14_001175).
  Cobalt-dihydro-precorrin 6 <=> Cobalt-precorrin 7. Cobalt-dihydro-precorrin 6 + S-Adenosyl-L-methionine <=> Cobalt-precorrin 7 + S-Adenosyl-L-homocysteine + CO2 (R07774, EC 2.1.1.196). Catalysed by precorrin-6B C5,15-methyltransferase / cobalt-precorrin-6B C5,C15-methyltransferase: cbiE (NEE14_001165).
  Cobalt-precorrin 7 <=> Cobalt-precorrin 8. Cobalt-precorrin 7 + S-Adenosyl-L-methionine <=> Cobalt-precorrin 8 + S-Adenosyl-L-homocysteine (R07775, EC 2.1.1.289). Catalysed by precorrin-6B C5,15-methyltransferase / cobalt-precorrin-6B C5,C15-methyltransferase: cbiE.
  Isochorismate <=> 2-Succinyl-5-enolpyruvyl-6-hydroxy-3-cyclohexene-1-carboxylate. Isochorismate + 2-Oxoglutarate <=> 2-Succinyl-5-enolpyruvyl-6-hydroxy-3-cyclohexene-1-carboxylate + CO2 (R08165, EC 2.2.1.9). Catalysed by 2-succinyl-5-enolpyruvyl-6-hydroxy-3-cyclohexene-1-carboxylate synthase: menD (NEE14_002605).
  2-Succinylbenzoyl-CoA <=> 1,4-Dihydroxy-2-naphthoyl-CoA. 2-Succinylbenzoyl-CoA <=> 1,4-Dihydroxy-2-naphthoyl-CoA + H2O (R07263, EC 4.1.3.36). Catalysed by naphthoate synthase: menB (NEE14_004910).
  Precorrin 2 <=> Precorrin 3A. S-Adenosyl-L-methionine + Precorrin 2 <=> S-Adenosyl-L-homocysteine + Precorrin 3A + H+ (R03948, EC 2.1.1.130). Catalysed by precorrin-2/cobalt-factor-2 C20-methyltransferase: cobI.
  Precorrin 6Y <=> Precorrin 8X. 2 S-Adenosyl-L-methionine + Precorrin 6Y <=> 2 S-Adenosyl-L-homocysteine + Precorrin 8X + CO2 (R05149, EC 2.1.1.132). Catalysed by precorrin-6B C5,15-methyltransferase / cobalt-precorrin-6B C5,C15-methyltransferase: cbiE.
  UDP-N-acetyl-alpha-D-glucosamine <=> UDP-3-O-(3-hydroxytetradecanoyl)-N-acetylglucosamine. (3R)-3-Hydroxytetradecanoyl-[acyl-carrier protein] + UDP-N-acetyl-alpha-D-glucosamine <=> Acyl-carrier protein + UDP-3-O-(3-hydroxytetradecanoyl)-N-acetylglucosamine (R04567, EC 2.3.1.129). Catalysed by UDP-N-acetylglucosamine acyltransferase: lpxA (NEE14_004235).
  UDP-3-O-(3-hydroxytetradecanoyl)-D-glucosamine <=> UDP-2,3-bis(3-hydroxytetradecanoyl)glucosamine. UDP-3-O-(3-hydroxytetradecanoyl)-D-glucosamine + (3R)-3-Hydroxytetradecanoyl-[acyl-carrier protein] <=> UDP-2,3-bis(3-hydroxytetradecanoyl)glucosamine + Acyl-carrier protein (R04550, EC 2.3.1.191). Catalysed by UDP-3-O-[3-hydroxymyristoyl] glucosamine N-acyltransferase: lpxD (NEE14_004225).
  UDP-2,3-bis(3-hydroxytetradecanoyl)glucosamine + Lipid X <=> Lipid A disaccharide. UDP-2,3-bis(3-hydroxytetradecanoyl)glucosamine + Lipid X <=> UDP + Lipid A disaccharide (R04606, EC 2.4.1.182). Catalysed by lipid-A-disaccharide synthase: lpxB (NEE14_012670).
  Lipid A disaccharide <=> 2,3,2'3'-Tetrakis(3-hydroxytetradecanoyl)-D-glucosaminyl-1,6-beta-D-glucosamine 1,4'-bisphosphate. ATP + Lipid A disaccharide <=> ADP + 2,3,2'3'-Tetrakis(3-hydroxytetradecanoyl)-D-glucosaminyl-1,6-beta-D-glucosamine 1,4'-bisphosphate (R04657, EC 2.7.1.130). Catalysed by tetraacyldisaccharide 4'-kinase: lpxK (NEE14_005240).
  L-Glutamate <=> L-Glutamyl-tRNA(Glu). tRNA(Glu) + L-Glutamate + ATP <=> L-Glutamyl-tRNA(Glu) + Diphosphate + AMP (R05578, EC 6.1.1.17). Catalysed by glutamyl-tRNA synthetase: gltX (NEE14_008455).
  2,5-Diamino-6-(5-phospho-D-ribosylamino)pyrimidin-4(3H)-one <=> 5-Amino-6-(5'-phosphoribosylamino)uracil. 2,5-Diamino-6-(5-phospho-D-ribosylamino)pyrimidin-4(3H)-one + H2O <=> 5-Amino-6-(5'-phosphoribosylamino)uracil + Ammonia (R03459, EC 3.5.4.26). Catalysed by diaminohydroxyphosphoribosylaminopyrimidine deaminase / 5-amino-6-(5-phosphoribosylamino)uracil reductase: ribD (NEE14_009110).
  5-Amino-6-(5'-phosphoribosylamino)uracil <=> 5-Amino-6-(5'-phospho-D-ribitylamino)uracil. 5-Amino-6-(5'-phospho-D-ribitylamino)uracil + NADP+ <=> 5-Amino-6-(5'-phosphoribosylamino)uracil + NADPH + H+ (R03458, EC 1.1.1.193). Catalysed by diaminohydroxyphosphoribosylaminopyrimidine deaminase / 5-amino-6-(5-phosphoribosylamino)uracil reductase: ribD.
  5-Amino-6-(1-D-ribitylamino)uracil + L-3,4-Dihydroxybutan-2-one 4-phosphate <=> 6,7-Dimethyl-8-(D-ribityl)lumazine. 5-Amino-6-(1-D-ribitylamino)uracil + L-3,4-Dihydroxybutan-2-one 4-phosphate <=> 6,7-Dimethyl-8-(D-ribityl)lumazine + 2 H2O + Orthophosphate (R04457, EC 2.5.1.78). Catalysed by 6,7-dimethyl-8-ribityllumazine synthase: ribH (NEE14_008060).
  L-Tyrosine <=> Iminoglycine. L-Tyrosine + S-Adenosyl-L-methionine + Reduced acceptor <=> Iminoglycine + 4-Cresol + 5'-Deoxyadenosine + L-Methionine + Acceptor (R10246, EC 4.1.99.19). Catalysed by 2-iminoacetate synthase: thiH (NEE14_002410).
  Demethylmenaquinol <=> Menaquinol. Demethylmenaquinol + S-Adenosyl-L-methionine <=> Menaquinol + S-Adenosyl-L-homocysteine (R09736, EC 2.1.1.163). Catalysed by demethylmenaquinone methyltransferase / 2-methoxy-6-polyprenyl-1,4-benzoquinol methylase: ubiE (NEE14_005065).
  2-Methoxy-6-all-trans-polyprenyl-1,4-benzoquinol <=> 5-Methoxy-2-methyl-3-(all-trans-polyprenyl)benzene-1,4-diol. S-Adenosyl-L-methionine + 2-Methoxy-6-all-trans-polyprenyl-1,4-benzoquinol <=> S-Adenosyl-L-homocysteine + 5-Methoxy-2-methyl-3-(all-trans-polyprenyl)benzene-1,4-diol (R09737, EC 2.1.1.201). Catalysed by demethylmenaquinone methyltransferase / 2-methoxy-6-polyprenyl-1,4-benzoquinol methylase: ubiE.
  Adenosyl cobyrinate hexaamide <=> Adenosyl cobinamide. ATP + Adenosyl cobyrinate hexaamide + (R)-1-Aminopropan-2-ol <=> ADP + Orthophosphate + Adenosyl cobinamide (R07302, EC 6.3.1.10). Catalysed by adenosylcobinamide-phosphate synthase: cbiB (NEE14_000580).
  Adenosyl cobyrinate hexaamide <=> Adenosyl cobinamide phosphate. Adenosyl cobyrinate hexaamide + D-1-Aminopropan-2-ol O-phosphate + ATP <=> Adenosyl cobinamide phosphate + ADP + Orthophosphate (R06529, EC 6.3.1.10). Catalysed by adenosylcobinamide-phosphate synthase: cbiB.
  Dimethylbenzimidazole <=> N1-(5-Phospho-alpha-D-ribosyl)-5,6-dimethylbenzimidazole. Nicotinate D-ribonucleotide + Dimethylbenzimidazole <=> Nicotinate + N1-(5-Phospho-alpha-D-ribosyl)-5,6-dimethylbenzimidazole + H+ (R04148, EC 2.4.2.21). Catalysed by nicotinate-nucleotide--dimethylbenzimidazole phosphoribosyltransferase: cobT (NEE14_000565).
  N1-(5-Phospho-alpha-D-ribosyl)-5,6-dimethylbenzimidazole <=> alpha-Ribazole. N1-(5-Phospho-alpha-D-ribosyl)-5,6-dimethylbenzimidazole + H2O <=> alpha-Ribazole + Orthophosphate (R04594, EC 3.1.3.73). Catalysed by alpha-ribazole phosphatase: cobC (NEE14_000555).
  D-Mannose 6-phosphate <=> D-Mannose 1-phosphate (R01818, EC 5.4.2.8). Catalysed by phosphomannomutase: glmM (NEE14_000945).
  D-Glyceraldehyde 3-phosphate + Pyruvate <=> 1-Deoxy-D-xylulose 5-phosphate. Pyruvate + D-Glyceraldehyde 3-phosphate <=> 1-Deoxy-D-xylulose 5-phosphate + CO2 (R05636, EC 2.2.1.7). Catalysed by 1-deoxy-D-xylulose-5-phosphate synthase: dxs (NEE14_010460).
  4-(Cytidine 5'-diphospho)-2-C-methyl-D-erythritol <=> 2-Phospho-4-(cytidine 5'-diphospho)-2-C-methyl-D-erythritol. 4-(Cytidine 5'-diphospho)-2-C-methyl-D-erythritol + ATP <=> 2-Phospho-4-(cytidine 5'-diphospho)-2-C-methyl-D-erythritol + ADP (R05634, EC 2.7.1.148). Catalysed by 4-diphosphocytidyl-2-C-methyl-D-erythritol kinase: ispE (NEE14_003615).
  2-Phospho-4-(cytidine 5'-diphospho)-2-C-methyl-D-erythritol <=> 2-C-Methyl-D-erythritol 2,4-cyclodiphosphate. 2-Phospho-4-(cytidine 5'-diphospho)-2-C-methyl-D-erythritol <=> 2-C-Methyl-D-erythritol 2,4-cyclodiphosphate + CMP (R05637, EC 4.6.1.12). Catalysed by 2-C-methyl-D-erythritol 2,4-cyclodiphosphate synthase: ispF (NEE14_010380).
  Oxaloacetate <=> L-Aspartate. L-Aspartate + 2-Oxoglutarate <=> Oxaloacetate + L-Glutamate (R00355, EC 2.6.1.1). Catalysed by aspartate aminotransferase: NEE14_013825, NEE14_015675.
  N-(L-Arginino)succinate <=> L-Arginine + Fumarate. N-(L-Arginino)succinate <=> Fumarate + L-Arginine (R01086, EC 4.3.2.1). Catalysed by argininosuccinate lyase: argH (NEE14_009805).
  Indoleglycerol phosphate <=> Indole. Indoleglycerol phosphate <=> Indole + D-Glyceraldehyde 3-phosphate (R02340, EC 4.2.1.20). Catalysed by tryptophan synthase alpha chain: trpA.
  2-Dehydro-3-deoxy-D-arabino-heptonate 7-phosphate <=> 3-Dehydroquinate. 2-Dehydro-3-deoxy-D-arabino-heptonate 7-phosphate <=> 3-Dehydroquinate + Orthophosphate (R03083, EC 4.2.3.4). Catalysed by 3-dehydroquinate synthase: aroB (NEE14_013190).
  3-Dehydroquinate <=> 3-Dehydroshikimate. 3-Dehydroquinate <=> 3-Dehydroshikimate + H2O (R03084, EC 4.2.1.10). Catalysed by 3-dehydroquinate dehydratase II: aroQ (NEE14_010565).
  5-O-(1-Carboxyvinyl)-3-phosphoshikimate <=> Chorismate. 5-O-(1-Carboxyvinyl)-3-phosphoshikimate <=> Chorismate + Orthophosphate (R01714, EC 4.2.3.5). Catalysed by chorismate synthase: aroC (NEE14_000195).
  Acetyl phosphate <=> Acetyl-CoA. Acetyl-CoA + Orthophosphate <=> CoA + Acetyl phosphate (R00230, EC 2.3.1.8). Catalysed by phosphate acetyltransferase: pta (NEE14_010495).
  5,10-Methylenetetrahydrofolate <=> 5-Methyltetrahydrofolate. 5-Methyltetrahydrofolate + NAD+ <=> 5,10-Methylenetetrahydrofolate + NADH + H+ (R07168, EC 1.5.1.54). Catalysed by methylenetetrahydrofolate reductase (NADH): metF (NEE14_005550).
  4-Phospho-D-erythronate <=> 2-Oxo-3-hydroxy-4-phosphobutanoate. 4-Phospho-D-erythronate + NAD+ <=> 2-Oxo-3-hydroxy-4-phosphobutanoate + NADH + H+ (R04210, EC 1.1.1.290). Catalysed by erythronate-4-phosphate dehydrogenase: pdxB (NEE14_012580).
  2-Oxo-3-hydroxy-4-phosphobutanoate <=> O-Phospho-4-hydroxy-L-threonine. O-Phospho-4-hydroxy-L-threonine + 2-Oxoglutarate <=> 2-Oxo-3-hydroxy-4-phosphobutanoate + L-Glutamate (R05085, EC 2.6.1.52). Catalysed by phosphoserine aminotransferase: serC.
  2-Dehydro-3-deoxy-D-gluconate <=> 2-Dehydro-3-deoxy-6-phospho-D-gluconate. ATP + 2-Dehydro-3-deoxy-D-gluconate <=> ADP + 2-Dehydro-3-deoxy-6-phospho-D-gluconate (R01541, EC 2.7.1.45). Catalysed by 2-dehydro-3-deoxygluconokinase: NEE14_014860.
  Thiamin monophosphate <=> Thiamine. Thiamin monophosphate + H2O <=> Thiamine + Orthophosphate (R02135, EC 3.1.3.1, 3.1.3.100). Catalysed by alkaline phosphatase: NEE14_008220, NEE14_009070; ribosome biogenesis GTPase / thiamine phosphate phosphatase: rsgA (NEE14_010150).
  L-Glutamine <=> Carbamoyl phosphate. 2 ATP + L-Glutamine + HCO3- + H2O <=> 2 ADP + Orthophosphate + L-Glutamate + Carbamoyl phosphate (R00575, EC 6.3.5.5). Catalysed by carbamoyl-phosphate synthase large subunit: carB (NEE14_002020), carB (NEE14_008980); carbamoyl-phosphate synthase small subunit: carA (NEE14_002015).
  Carbamoyl phosphate <=> N-Carbamoyl-L-aspartate. Carbamoyl phosphate + L-Aspartate <=> Orthophosphate + N-Carbamoyl-L-aspartate (R01397, EC 2.1.3.2). Catalysed by aspartate carbamoyltransferase catalytic subunit: pyrB (NEE14_002560); aspartate carbamoyltransferase regulatory subunit: pyrI (NEE14_002555).
  Orotate + 5-Phospho-alpha-D-ribose 1-diphosphate <=> Orotidine 5'-phosphate. Orotidine 5'-phosphate + Diphosphate <=> Orotate + 5-Phospho-alpha-D-ribose 1-diphosphate (R01870, EC 2.4.2.10). Catalysed by orotate phosphoribosyltransferase: pyrE (NEE14_009815).
  Orotidine 5'-phosphate <=> UMP. Orotidine 5'-phosphate <=> UMP + CO2 (R00965, EC 4.1.1.23). Catalysed by orotidine-5'-phosphate decarboxylase: pyrF (NEE14_004220).
  5-Hydroxyisourate <=> 5-Hydroxy-2-oxo-4-ureido-2,5-dihydro-1H-imidazole-5-carboxylate. 5-Hydroxyisourate + H2O <=> 5-Hydroxy-2-oxo-4-ureido-2,5-dihydro-1H-imidazole-5-carboxylate (R06601, EC 3.5.2.17). Catalysed by 5-hydroxyisourate hydrolase: uraH (NEE14_008390).
  Amylose <=> Starch (R02110, EC 2.4.1.18). Catalysed by 1,4-alpha-glucan branching enzyme: NEE14_015550.
  7,8-Dihydroneopterin 3'-triphosphate <=> 6-Pyruvoyltetrahydropterin. 7,8-Dihydroneopterin 3'-triphosphate <=> 6-Pyruvoyltetrahydropterin + Triphosphate (R04286, EC 4.2.3.12). Catalysed by 6-pyruvoyltetrahydropterin/6-carboxytetrahydropterin synthase: queD.
  dUTP <=> dUMP. dUTP + H2O <=> dUMP + Diphosphate (R02100, EC 3.6.1.23). Catalysed by dUTP diphosphatase: dut (NEE14_012275).
  dUMP <=> dTMP. dUMP + 5,10-Methylenetetrahydrofolate <=> Dihydrofolate + dTMP (R02101, EC 2.1.1.45). Catalysed by thymidylate synthase: NEE14_014135.
  UDP-N-acetyl-alpha-D-glucosamine <=> UDP-N-acetyl-3-(1-carboxyvinyl)-D-glucosamine. Phosphoenolpyruvate + UDP-N-acetyl-alpha-D-glucosamine <=> UDP-N-acetyl-3-(1-carboxyvinyl)-D-glucosamine + Orthophosphate (R00660, EC 2.5.1.7). Catalysed by UDP-N-acetylglucosamine 1-carboxyvinyltransferase: murA (NEE14_015500).
  UDP-N-acetyl-3-(1-carboxyvinyl)-D-glucosamine <=> UDP-N-acetylmuramate. UDP-N-acetylmuramate + NAD+ <=> UDP-N-acetyl-3-(1-carboxyvinyl)-D-glucosamine + NADH + H+ (R03191, EC 1.3.1.98). Catalysed by UDP-N-acetylmuramate dehydrogenase: murB (NEE14_000590).
  UDP-N-acetyl-3-(1-carboxyvinyl)-D-glucosamine <=> UDP-N-acetylmuramate. UDP-N-acetylmuramate + NADP+ <=> UDP-N-acetyl-3-(1-carboxyvinyl)-D-glucosamine + NADPH + H+ (R03192, EC 1.3.1.98). Catalysed by UDP-N-acetylmuramate dehydrogenase: murB.
  D-Glucuronate <=> D-Fructuronate (R01482, EC 5.3.1.12). Catalysed by glucuronate isomerase: uxaC (NEE14_014855).
  L-Tyrosine <=> 3-(4-Hydroxyphenyl)pyruvate. L-Tyrosine + 2-Oxoglutarate <=> 3-(4-Hydroxyphenyl)pyruvate + L-Glutamate (R00734, EC 2.6.1.1, 2.6.1.9). Catalysed by aspartate aminotransferase: NEE14_013825, NEE14_015675; histidinol-phosphate aminotransferase: hisC.
  O-Phospho-L-homoserine <=> L-Threonine. O-Phospho-L-homoserine + H2O <=> L-Threonine + Orthophosphate (R01466, EC 4.2.3.1). Catalysed by threonine synthase: thrC (NEE14_007155).
  D-Galacturonate <=> D-Tagaturonate (R01983, EC 5.3.1.12). Catalysed by glucuronate isomerase: uxaC.

This pathway is Metabolic pathways - Parabacteroides absconsus.
KEGG pathway pabc01100
